# Carbon metabolism - Bifidobacterium breve JCM 7017
KEGG pathway bbrj01200
Organism: Bifidobacterium breve JCM 7017 (Prokaryotes > Bacteria > Actinomycetota > Bifidobacterium)
The steps and any description are KEGG's general ones. This genome's genes are matched to them by orthology.
Class: Pathway map

[Pentose phosphate pathway (Pentose phosphate cycle) (module M00004, complete in this genome)]
1. beta-D-Glucose 6-phosphate => D-Glucono-1,5-lactone 6-phosphate. beta-D-Glucose 6-phosphate + NADP+ <=> D-Glucono-1,5-lactone 6-phosphate + NADPH + H+ (R02736, EC 1.1.1.363, 1.1.1.49). Catalysed by glucose-6-phosphate 1-dehydrogenase: B7017_0221. Alternatively: beta-D-Glucose 6-phosphate + NAD+ <=> D-Glucono-1,5-lactone 6-phosphate + NADH + H+ (R10907, EC 1.1.1.363). Catalysed by glucose-6-phosphate 1-dehydrogenase: B7017_0221.
2. D-Glucono-1,5-lactone 6-phosphate => 6-Phospho-D-gluconate. D-Glucono-1,5-lactone 6-phosphate + H2O <=> 6-Phospho-D-gluconate (R02035, EC 3.1.1.31). Catalysed by 6-phosphogluconolactonase: B7017_0219; 6-phosphogluconolactonase: B7017_0201.
3. 6-Phospho-D-gluconate => D-Ribulose 5-phosphate. 6-Phospho-D-gluconate + NADP+ <=> D-Ribulose 5-phosphate + CO2 + NADPH + H+ (R01528, EC 1.1.1.44). Catalysed by 6-phosphogluconate dehydrogenase: B7017_0218. Alternatively: 6-Phospho-D-gluconate + NAD+ <=> D-Ribulose 5-phosphate + CO2 + NADH + H+ (R10221, EC 1.1.1.343). Catalysed by 6-phosphogluconate dehydrogenase: B7017_0218.
4. D-Ribulose 5-phosphate <=> D-Xylulose 5-phosphate (R01529, EC 5.1.3.1). Catalysed by ribulose-phosphate 3-epimerase: B7017_0948.
5. From the product of step 3: D-Ribulose 5-phosphate <=> D-Ribose 5-phosphate. D-Ribose 5-phosphate <=> D-Ribulose 5-phosphate (R01056, EC 5.3.1.6). Catalysed by ribose 5-phosphate isomerase A: B7017_1796.
6. D-Ribose 5-phosphate + D-Xylulose 5-phosphate <=> Sedoheptulose 7-phosphate + D-Glyceraldehyde 3-phosphate. Sedoheptulose 7-phosphate + D-Glyceraldehyde 3-phosphate <=> D-Ribose 5-phosphate + D-Xylulose 5-phosphate (R01641, EC 2.2.1.1). Catalysed by transketolase: B7017_0987.
7. Sedoheptulose 7-phosphate + D-Glyceraldehyde 3-phosphate <=> D-Erythrose 4-phosphate + D-Fructose 6-phosphate (R08575, EC 2.2.1.2). Catalysed by transaldolase: B7017_0988.
8. D-Erythrose 4-phosphate + D-Xylulose 5-phosphate <=> D-Fructose 6-phosphate + D-Glyceraldehyde 3-phosphate. D-Fructose 6-phosphate + D-Glyceraldehyde 3-phosphate <=> D-Erythrose 4-phosphate + D-Xylulose 5-phosphate (R01067, EC 2.2.1.1). Catalysed by transketolase: B7017_0987.
9. D-Fructose 6-phosphate <=> alpha-D-Glucose 6-phosphate. alpha-D-Glucose 6-phosphate <=> D-Fructose 6-phosphate (R13199, EC 5.3.1.9). Catalysed by glucose-6-phosphate isomerase: B7017_0359.
10. alpha-D-Glucose 6-phosphate <=> beta-D-Glucose 6-phosphate (R02739, EC 5.3.1.9). Catalysed by glucose-6-phosphate isomerase: B7017_0359.

[Glycolysis, core module involving three-carbon compounds (module M00002, complete in this genome)]
1. Glycerone phosphate <=> D-Glyceraldehyde 3-phosphate. D-Glyceraldehyde 3-phosphate <=> Glycerone phosphate (R01015, EC 5.3.1.1). Catalysed by triosephosphate isomerase (TIM): B7017_0995.
2. D-Glyceraldehyde 3-phosphate <=> 3-Phospho-D-glyceroyl phosphate. D-Glyceraldehyde 3-phosphate + Orthophosphate + NAD+ <=> 3-Phospho-D-glyceroyl phosphate + NADH + H+ (R01061, EC 1.2.1.12). Catalysed by glyceraldehyde 3-phosphate dehydrogenase (phosphorylating): B7017_1203.
3. 3-Phospho-D-glyceroyl phosphate <=> 3-Phospho-D-glycerate. ATP + 3-Phospho-D-glycerate <=> ADP + 3-Phospho-D-glyceroyl phosphate (R01512, EC 2.7.2.3). Catalysed by phosphoglycerate kinase: B7017_0996.
4. 3-Phospho-D-glycerate <=> 2-Phospho-D-glycerate. 2-Phospho-D-glycerate <=> 3-Phospho-D-glycerate (R01518, EC 5.4.2.11). Catalysed by 2,3-bisphosphoglycerate-dependent phosphoglycerate mutase: B7017_1105, B7017_1769.
5. 2-Phospho-D-glycerate <=> Phosphoenolpyruvate. 2-Phospho-D-glycerate <=> Phosphoenolpyruvate + H2O (R00658, EC 4.2.1.11). Catalysed by enolase 1/2/3: B7017_0691.
6. Phosphoenolpyruvate => Pyruvate. ATP + Pyruvate <=> ADP + Phosphoenolpyruvate (R00200, EC 2.7.1.40). Catalysed by pyruvate kinase: B7017_0723.

[Serine biosynthesis, glycerate-3P => serine (module M00020, complete in this genome)]
1. 3-Phospho-D-glycerate => 3-Phosphonooxypyruvate. 3-Phospho-D-glycerate + NAD+ <=> 3-Phosphonooxypyruvate + NADH + H+ (R01513, EC 1.1.1.95). Catalysed by D-3-phosphoglycerate dehydrogenase / 2-oxoglutarate reductase: B7017_1239.
2. 3-Phosphonooxypyruvate => O-Phospho-L-serine. O-Phospho-L-serine + 2-Oxoglutarate <=> 3-Phosphonooxypyruvate + L-Glutamate (R04173, EC 2.6.1.52). Catalysed by phosphoserine aminotransferase: B7017_1765.
3. O-Phospho-L-serine => L-Serine. O-Phospho-L-serine + H2O <=> L-Serine + Orthophosphate (R00582, EC 3.1.3.3). Catalysed by phosphoserine phosphatase: B7017_1595, B7017_1713.

[Citrate cycle, first carbon oxidation, oxaloacetate => 2-oxoglutarate (module M00010, complete in this genome)]
1. Oxaloacetate + Acetyl-CoA <=> Citrate. Citrate + CoA <=> Acetyl-CoA + H2O + Oxaloacetate (R00351, EC 2.3.3.1). Catalysed by citrate synthase: B7017_1651.
2. Citrate => Isocitrate. Citrate <=> cis-Aconitate + H2O (R01325, EC 4.2.1.3). Catalysed by aconitate hydratase: B7017_1166. Then: Isocitrate <=> cis-Aconitate + H2O (R01900, EC 4.2.1.3). Catalysed by aconitate hydratase: B7017_1166. Alternatively: Citrate <=> Isocitrate (R01324, EC 4.2.1.3). Catalysed by aconitate hydratase: B7017_1166.
3. Isocitrate => 2-Oxoglutarate. Isocitrate + NADP+ <=> Oxalosuccinate + NADPH + H+ (R01899, EC 1.1.1.42). Catalysed by isocitrate dehydrogenase: B7017_1079. Then: Oxalosuccinate <=> 2-Oxoglutarate + CO2 (R00268, EC 1.1.1.42). Catalysed by isocitrate dehydrogenase: B7017_1079. Alternatively: Isocitrate + NADP+ <=> 2-Oxoglutarate + CO2 + NADPH + H+ (R00267, EC 1.1.1.42). Catalysed by isocitrate dehydrogenase: B7017_1079.

[Phosphate acetyltransferase-acetate kinase pathway, acetyl-CoA => acetate (module M00579, complete in this genome)]
1. Acetyl-CoA <=> Acetyl phosphate. Acetyl-CoA + Orthophosphate <=> CoA + Acetyl phosphate (R00230, EC 2.3.1.8). Catalysed by phosphate acetyltransferase: B7017_0745.
2. Acetyl phosphate <=> Acetate. ATP + Acetate <=> ADP + Acetyl phosphate (R00315, EC 2.7.2.1). Catalysed by acetate kinase: B7017_0744.

[Glycolysis (Embden-Meyerhof pathway), glucose => pyruvate (module M00001, partly present)]
1. alpha-D-Glucose => alpha-D-Glucose 6-phosphate. ATP + alpha-D-Glucose <=> ADP + alpha-D-Glucose 6-phosphate (R01786, EC 2.7.1.2). Catalysed by glucokinase: B7017_0168, B7017_0816, B7017_1221, B7017_1684. Alternatively: Polyphosphate + alpha-D-Glucose <=> Polyphosphate + alpha-D-Glucose 6-phosphate (R02189, EC 2.7.1.63). Catalysed by polyphosphate glucokinase: B7017_1529.
2. alpha-D-Glucose 6-phosphate <=> D-Fructose 6-phosphate. Reaction R13199 (B7017_0359), as in step 9 of module M00004.
3. D-Fructose 6-phosphate => D-Fructose 1,6-bisphosphate. Reaction R00756 or R05805. No gene is listed for this step.
4. D-Fructose 1,6-bisphosphate <=> Glycerone phosphate + D-Glyceraldehyde 3-phosphate (R01068, EC 4.1.2.13). Catalysed by fructose-bisphosphate aldolase, class II: B7017_0108.
5. Glycerone phosphate <=> D-Glyceraldehyde 3-phosphate. Reaction R01015 (B7017_0995), as in step 1 of module M00002.
6. D-Glyceraldehyde 3-phosphate <=> 3-Phospho-D-glyceroyl phosphate. Reaction R01061 (B7017_1203), as in step 2 of module M00002.
7. 3-Phospho-D-glyceroyl phosphate <=> 3-Phospho-D-glycerate. Reaction R01512 (B7017_0996), as in step 3 of module M00002.
8. 3-Phospho-D-glycerate <=> 2-Phospho-D-glycerate. Reaction R01518 (B7017_1105, B7017_1769), as in step 4 of module M00002.
9. 2-Phospho-D-glycerate <=> Phosphoenolpyruvate. Reaction R00658 (B7017_0691), as in step 5 of module M00002.
10. Phosphoenolpyruvate => Pyruvate. Reaction R00200 (B7017_0723), as in step 6 of module M00002.

[Further reactions]
  Acetyl-CoA => Malonyl-CoA. ATP + Acetyl-CoA + HCO3- <=> ADP + Orthophosphate + Malonyl-CoA (R00742, EC 6.4.1.2). Catalysed by acetyl-CoA/propionyl-CoA/long-chain acyl-CoA carboxylase, biotin carboxylase, biotin carboxyl carrier protein: B7017_1915.
  Propanoyl-CoA => (S)-Methylmalonyl-CoA. ATP + Propanoyl-CoA + HCO3- <=> ADP + Orthophosphate + (S)-Methylmalonyl-CoA (R01859, EC 6.4.1.3). Catalysed by propionyl-CoA carboxylase beta subunit: B7017_1914; acetyl-CoA/propionyl-CoA/long-chain acyl-CoA carboxylase, biotin carboxylase, biotin carboxyl carrier protein: B7017_1915.
  Succinate <=> Fumarate. Quinone + Succinate <=> Hydroquinone + Fumarate (R02164, EC 1.3.5.1). Catalysed by succinate dehydrogenase flavoprotein subunit: B7017_0776; succinate dehydrogenase iron-sulfur subunit: B7017_0775.
  Phosphoenolpyruvate => Oxaloacetate. Orthophosphate + Oxaloacetate <=> H2O + Phosphoenolpyruvate + CO2 (R00345, EC 4.1.1.31). Catalysed by phosphoenolpyruvate carboxylase: B7017_0061.
  Succinate <=> Succinyl-CoA. ATP + Succinate + CoA <=> ADP + Orthophosphate + Succinyl-CoA (R00405, EC 6.2.1.5). Catalysed by succinyl-CoA synthetase alpha subunit: B7017_0972; succinyl-CoA synthetase beta subunit: B7017_0973.
  D-Erythrose 4-phosphate + Glycerone phosphate => Sedoheptulose 1,7-bisphosphate. Sedoheptulose 1,7-bisphosphate <=> Glycerone phosphate + D-Erythrose 4-phosphate (R01829, EC 4.1.2.13). Catalysed by fructose-bisphosphate aldolase, class II: B7017_0108.
  Glycine => Ammonia. Glycine + Tetrahydrofolate + NAD+ <=> 5,10-Methylenetetrahydrofolate + Ammonia + CO2 + NADH + H+ (R01221, EC 1.4.1.27). Catalysed by dihydrolipoyl dehydrogenase: B7017_0634; glycine cleavage system H protein: B7017_0436.
  Formate + Tetrahydrofolate => 10-Formyltetrahydrofolate. Tetrahydrofolate + Formate + ATP <=> ADP + Orthophosphate + 10-Formyltetrahydrofolate (R00943, EC 6.3.4.3). Catalysed by formate--tetrahydrofolate ligase: B7017_0195.
  10-Formyltetrahydrofolate => 5,10-Methenyltetrahydrofolate. 5,10-Methenyltetrahydrofolate + H2O <=> 10-Formyltetrahydrofolate + H+ (R01655, EC 3.5.4.9). Catalysed by methylenetetrahydrofolate dehydrogenase (NADP+) / methenyltetrahydrofolate cyclohydrolase: B7017_0718.
  5,10-Methenyltetrahydrofolate => 5,10-Methylenetetrahydrofolate. 5,10-Methylenetetrahydrofolate + NADP+ <=> 5,10-Methenyltetrahydrofolate + NADPH (R01220, EC 1.5.1.5). Catalysed by methylenetetrahydrofolate dehydrogenase (NADP+) / methenyltetrahydrofolate cyclohydrolase: B7017_0718.
  5,10-Methylenetetrahydrofolate => 5-Methyltetrahydrofolate. 5-Methyltetrahydrofolate + NAD+ <=> 5,10-Methylenetetrahydrofolate + NADH + H+ (R07168, EC 1.5.1.54). Catalysed by methylenetetrahydrofolate reductase (NADH): B7017_1021.
  D-arabino-Hex-3-ulose 6-phosphate <=> D-Fructose 6-phosphate (R05339, EC 5.3.1.27). Catalysed by 6-phospho-3-hexuloisomerase: B7017_1986.
  Dihydrolipoylprotein => Lipoylprotein. Dihydrolipoylprotein + NAD+ <=> Lipoylprotein + NADH + H+ (R03815, EC 1.8.1.4). Catalysed by dihydrolipoyl dehydrogenase: B7017_0634.
  D-Ribose 5-phosphate <=> 5-Phospho-alpha-D-ribose 1-diphosphate. ATP + D-Ribose 5-phosphate <=> AMP + 5-Phospho-alpha-D-ribose 1-diphosphate (R01049, EC 2.7.6.1). Catalysed by ribose-phosphate pyrophosphokinase: B7017_0746.
  (Z)-But-2-ene-1,2,3-tricarboxylate <=> (2S,3R)-3-Hydroxybutane-1,2,3-tricarboxylate. (2S,3R)-3-Hydroxybutane-1,2,3-tricarboxylate <=> (Z)-But-2-ene-1,2,3-tricarboxylate + H2O (R04425, EC 4.2.1.99). Catalysed by aconitate hydratase A / 2-methylisocitrate dehydratase: B7017_1166.
  Pyruvate => Acetyl-CoA. Pyruvate + CoA + NAD+ <=> Acetyl-CoA + CO2 + NADH + H+ (R00209, EC 1.2.1.104). Catalysed by dihydrolipoyl dehydrogenase: B7017_0634.
  2-Oxoglutarate => Succinyl-CoA. 2-Oxoglutarate + CoA + NAD+ <=> Succinyl-CoA + CO2 + NADH + H+ (R08549, EC 1.2.1.105). Catalysed by dihydrolipoyl dehydrogenase: B7017_0634.
  alpha-D-Glucose 6-phosphate <=> beta-D-Fructose 6-phosphate (R02740, EC 5.3.1.9). Catalysed by glucose-6-phosphate isomerase: B7017_0359.
  L-Serine => Ammonia + Pyruvate. L-Serine <=> Pyruvate + Ammonia (R00220, EC 4.3.1.17, 4.3.1.19). Catalysed by L-serine dehydratase: B7017_0696; threonine dehydratase: B7017_2067.

[Modules complete in this genome]
  Serine biosynthesis, glycerate-3P => serine (M00020)
  Citrate cycle, first carbon oxidation, oxaloacetate => 2-oxoglutarate (M00010)
  Glycolysis, core module involving three-carbon compounds (M00002)
  Pentose phosphate pathway (Pentose phosphate cycle) (M00004)
  PRPP biosynthesis, ribose-5P => PRPP (M00005)
  Pentose phosphate pathway, oxidative phase, glucose-6P => ribulose-5P (M00006)
  Pentose phosphate pathway, non-oxidative phase, fructose-6P => ribose-5P (M00007)
  Phosphate acetyltransferase-acetate kinase pathway, acetyl-CoA => acetate (M00579)
